One subsystem of The Consensus Genome-Scale Metabolic Model of Yeast (hongzhonglu/digital_cell_course), a genome-scale metabolic model of Saccharomyces cerevisiae S288C: 127 reactions and 13 genes (part 1 of 2).

1. 4PP-IP5 depyrophosphorylation to IP6, EC 2.7.4.21, 2.7.4.24, 3.6.1.52, 3.6.1.60
   4-diphospho-1D-myo-inositol pentakisphosphate + H2O -> H+ + myo-inositol hexakisphosphate + phosphate  (cytoplasm)
   Genes: VIP1 or DDP1
   Evidence: PMID 17412958
   KEGG R05779; MetaNetX MNXR103044
   Note: model.S(601,56) curated (PR #222) | rxnDirection curated (PR #227)

2. 5-diphosphoinositol-1,2,3,4,6-pentakisphosphate diphosphohydrolase, EC 3.6.1.52, 3.6.1.60
   5-diphospho-1D-myo-inositol pentakisphosphate + H2O -> H+ + myo-inositol hexakisphosphate + phosphate  (cytoplasm)
   Genes: DDP1
   Evidence: PMID 10419486
   KEGG R05779; MetaNetX MNXR103044
   Note: model.S(601,65) curated (PR #222)

3. 6PP-IP5 depyrophosphorylation to IP6, EC 2.7.4.21, 2.7.4.24, 3.6.1.52, 3.6.1.60
   6-diphospho-1D-myo-inositol pentakisphosphate + H2O -> H+ + myo-inositol hexakisphosphate + phosphate  (cytoplasm)
   Genes: VIP1 or DDP1
   Evidence: PMID 17412958
   KEGG R05779; MetaNetX MNXR103044
   Note: model.S(601,75) curated (PR #222) | rxnDirection curated (PR #227)

4. diphosphoinositol-1,3,4,6-tetrakisphosphate diphosphohydrolase, EC 3.6.1.52, 3.6.1.60
   5,6-bis(diphospho)-1D-myo-inositol tetrakisphosphate + 3 H2O -> 3 H+ + myo-inositol 1,3,4,5,6-pentakisphosphate + 3 phosphate  (cytoplasm)
   Genes: DDP1
   Evidence: PMID 10419486
   Note: model.S(601,314) curated (PR #222)

5. inositol-1,3,4,5,6-pentakisphosphate 2-kinase, EC 2.7.1.158
   ATP + myo-inositol 1,3,4,5,6-pentakisphosphate -> ADP + H+ + myo-inositol hexakisphosphate  (nucleus)
   Genes: IPK1
   Evidence: PMID 10960485
   KEGG R05202; MetaNetX MNXR109392
   Note: model.S(607,456) curated (PR #222)

6. myo-inositol-1-phosphate synthase, EC 5.5.1.4
   D-glucose 6-phosphate -> 1D-myo-inositol 1-phosphate  (cytoplasm)
   Genes: INO1
   MetaNetX MNXR101571

7. myo-inositol 1-phosphatase, EC 3.1.3.25
   1D-myo-inositol 1-phosphate + H2O -> myo-inositol + phosphate  (cytoplasm)
   Genes: INM2 or INM1
   Evidence: PMID 10844654
   KEGG R01185; MetaNetX MNXR101570

8. PI synthase (1-16:0, 2-16:1), ER membrane, EC 2.7.8.11
   CDP-diacylglycerol (1-16:0, 2-16:1) + myo-inositol -> 2 H+ + CMP + 1-phosphatidyl-1D-myo-inositol (1-16:0, 2-16:1)  (endoplasmic reticulum membrane)
   Genes: PIS1
   Evidence: PMID 22345606
   Note: model.S(1281,1146) curated (PR #222)

9. PI synthase (1-16:1, 2-16:1), ER membrane, EC 2.7.8.11
   CDP-diacylglycerol (1-16:1, 2-16:1) + myo-inositol -> 2 H+ + CMP + 1-phosphatidyl-1D-myo-inositol (1-16:1, 2-16:1)  (endoplasmic reticulum membrane)
   Genes: PIS1
   Evidence: PMID 22345606
   Note: model.S(1281,1147) curated (PR #222)

10. PI synthase (1-18:0, 2-16:1), ER membrane, EC 2.7.8.11
   CDP-diacylglycerol (1-18:0, 2-16:1) + myo-inositol -> 2 H+ + CMP + 1-phosphatidyl-1D-myo-inositol (1-18:0, 2-16:1)  (endoplasmic reticulum membrane)
   Genes: PIS1
   Evidence: PMID 22345606
   Note: model.S(1281,1148) curated (PR #222)

11. PI synthase (1-18:1, 2-16:1), ER membrane, EC 2.7.8.11
   CDP-diacylglycerol (1-18:1, 2-16:1) + myo-inositol -> 2 H+ + CMP + 1-phosphatidyl-1D-myo-inositol (1-18:1, 2-16:1)  (endoplasmic reticulum membrane)
   Genes: PIS1
   Evidence: PMID 22345606
   Note: model.S(1281,1149) curated (PR #222)

12. PI synthase (1-16:0, 2-18:1), ER membrane, EC 2.7.8.11
   CDP-diacylglycerol (1-16:0, 2-18:1) + myo-inositol -> 2 H+ + CMP + 1-phosphatidyl-1D-myo-inositol (1-16:0, 2-18:1)  (endoplasmic reticulum membrane)
   Genes: PIS1
   Evidence: PMID 22345606
   Note: model.S(1281,1150) curated (PR #222)

13. PI synthase (1-16:1, 2-18:1), ER membrane, EC 2.7.8.11
   CDP-diacylglycerol (1-16:1, 2-18:1) + myo-inositol -> 2 H+ + CMP + 1-phosphatidyl-1D-myo-inositol (1-16:1, 2-18:1)  (endoplasmic reticulum membrane)
   Genes: PIS1
   Evidence: PMID 22345606
   Note: model.S(1281,1151) curated (PR #222)

14. PI synthase (1-18:0, 2-18:1), ER membrane, EC 2.7.8.11
   CDP-diacylglycerol (1-18:0, 2-18:1) + myo-inositol -> 2 H+ + CMP + 1-phosphatidyl-1D-myo-inositol (1-18:0, 2-18:1)  (endoplasmic reticulum membrane)
   Genes: PIS1
   Evidence: PMID 22345606
   Note: model.S(1281,1152) curated (PR #222)

15. PI synthase (1-18:1, 2-18:1), ER membrane, EC 2.7.8.11
   CDP-diacylglycerol (1-18:1, 2-18:1) + myo-inositol -> 2 H+ + CMP + 1-phosphatidyl-1D-myo-inositol (1-18:1, 2-18:1)  (endoplasmic reticulum membrane)
   Genes: PIS1
   Evidence: PMID 22345606
   Note: model.S(1281,1153) curated (PR #222)

16. PI 4-P 5-kinase (1-16:0, 2-16:1), nucleus, EC 2.7.1.68
   ATP + H+ + 1-phosphatidyl-1D-myo-inositol 4-phosphate (1-16:0, 2-16:1) -> ADP + 1-phosphatidyl-1D-myo-inositol 4,5-bisphosphate (1-16:0, 2-16:1)  (nucleus)
   Genes: MSS4
   Evidence: PMID 22345606
   Note: model.S(607,1544) curated (PR #222)

17. PI 4-P 5-kinase (1-16:1, 2-16:1), nucleus, EC 2.7.1.68
   ATP + H+ + 1-phosphatidyl-1D-myo-inositol 4-phosphate (1-16:1, 2-16:1) -> ADP + 1-phosphatidyl-1D-myo-inositol 4,5-bisphosphate (1-16:1, 2-16:1)  (nucleus)
   Genes: MSS4
   Evidence: PMID 22345606
   Note: model.S(607,1545) curated (PR #222)

18. PI 4-P 5-kinase (1-18:0, 2-16:1), nucleus, EC 2.7.1.68
   ATP + H+ + 1-phosphatidyl-1D-myo-inositol 4-phosphate (1-18:0, 2-16:1) -> ADP + 1-phosphatidyl-1D-myo-inositol 4,5-bisphosphate (1-18:0, 2-16:1)  (nucleus)
   Genes: MSS4
   Evidence: PMID 22345606
   Note: model.S(607,1546) curated (PR #222)

19. PI 4-P 5-kinase (1-18:1, 2-16:1), nucleus, EC 2.7.1.68
   ATP + H+ + 1-phosphatidyl-1D-myo-inositol 4-phosphate (1-18:1, 2-16:1) -> ADP + 1-phosphatidyl-1D-myo-inositol 4,5-bisphosphate (1-18:1, 2-16:1)  (nucleus)
   Genes: MSS4
   Evidence: PMID 22345606
   Note: model.S(607,1547) curated (PR #222)

20. PI 4-P 5-kinase (1-16:0, 2-18:1), nucleus, EC 2.7.1.68
   ATP + H+ + 1-phosphatidyl-1D-myo-inositol 4-phosphate (1-16:0, 2-18:1) -> ADP + 1-phosphatidyl-1D-myo-inositol 4,5-bisphosphate (1-16:0, 2-18:1)  (nucleus)
   Genes: MSS4
   Evidence: PMID 22345606
   Note: model.S(607,1548) curated (PR #222)

21. PI 4-P 5-kinase (1-16:1, 2-18:1), nucleus, EC 2.7.1.68
   ATP + H+ + 1-phosphatidyl-1D-myo-inositol 4-phosphate (1-16:1, 2-18:1) -> ADP + 1-phosphatidyl-1D-myo-inositol 4,5-bisphosphate (1-16:1, 2-18:1)  (nucleus)
   Genes: MSS4
   Evidence: PMID 22345606
   Note: model.S(607,1549) curated (PR #222)

22. PI 4-P 5-kinase (1-18:0, 2-18:1), nucleus, EC 2.7.1.68
   ATP + H+ + 1-phosphatidyl-1D-myo-inositol 4-phosphate (1-18:0, 2-18:1) -> ADP + 1-phosphatidyl-1D-myo-inositol 4,5-bisphosphate (1-18:0, 2-18:1)  (nucleus)
   Genes: MSS4
   Evidence: PMID 22345606
   Note: model.S(607,1550) curated (PR #222)

23. PI 4-P 5-kinase (1-18:1, 2-18:1), nucleus, EC 2.7.1.68
   ATP + H+ + 1-phosphatidyl-1D-myo-inositol 4-phosphate (1-18:1, 2-18:1) -> ADP + 1-phosphatidyl-1D-myo-inositol 4,5-bisphosphate (1-18:1, 2-18:1)  (nucleus)
   Genes: MSS4
   Evidence: PMID 22345606
   Note: model.S(607,1551) curated (PR #222)

24. PI 3-P phosphatase (1-16:0, 2-16:1), ER membrane, EC 3.1.3.-
   H2O + 1-phosphatidyl-1D-myo-inositol 3-phosphate (1-16:0, 2-16:1) -> 2 H+ + phosphate + 1-phosphatidyl-1D-myo-inositol (1-16:0, 2-16:1)  (endoplasmic reticulum membrane)
   Genes: SAC1
   Evidence: PMID 22345606
   Note: model.S(1281,1802) curated (PR #222)

25. PI 3-P phosphatase (1-16:1, 2-16:1), ER membrane, EC 3.1.3.-
   H2O + 1-phosphatidyl-1D-myo-inositol 3-phosphate (1-16:1, 2-16:1) -> 2 H+ + phosphate + 1-phosphatidyl-1D-myo-inositol (1-16:1, 2-16:1)  (endoplasmic reticulum membrane)
   Genes: SAC1
   Evidence: PMID 22345606
   Note: model.S(1281,1803) curated (PR #222)

26. PI 3-P phosphatase (1-18:0, 2-16:1), ER membrane, EC 3.1.3.-
   H2O + 1-phosphatidyl-1D-myo-inositol 3-phosphate (1-18:0, 2-16:1) -> 2 H+ + phosphate + 1-phosphatidyl-1D-myo-inositol (1-18:0, 2-16:1)  (endoplasmic reticulum membrane)
   Genes: SAC1
   Evidence: PMID 22345606
   Note: model.S(1281,1804) curated (PR #222)

27. PI 3-P phosphatase (1-18:1, 2-16:1), ER membrane, EC 3.1.3.-
   H2O + 1-phosphatidyl-1D-myo-inositol 3-phosphate (1-18:1, 2-16:1) -> 2 H+ + phosphate + 1-phosphatidyl-1D-myo-inositol (1-18:1, 2-16:1)  (endoplasmic reticulum membrane)
   Genes: SAC1
   Evidence: PMID 22345606
   Note: model.S(1281,1805) curated (PR #222)

28. PI 3-P phosphatase (1-16:0, 2-18:1), ER membrane, EC 3.1.3.-
   H2O + 1-phosphatidyl-1D-myo-inositol 3-phosphate (1-16:0, 2-18:1) -> 2 H+ + phosphate + 1-phosphatidyl-1D-myo-inositol (1-16:0, 2-18:1)  (endoplasmic reticulum membrane)
   Genes: SAC1
   Evidence: PMID 22345606
   Note: model.S(1281,1806) curated (PR #222)

29. PI 3-P phosphatase (1-16:1, 2-18:1), ER membrane, EC 3.1.3.-
   H2O + 1-phosphatidyl-1D-myo-inositol 3-phosphate (1-16:1, 2-18:1) -> 2 H+ + phosphate + 1-phosphatidyl-1D-myo-inositol (1-16:1, 2-18:1)  (endoplasmic reticulum membrane)
   Genes: SAC1
   Evidence: PMID 22345606
   Note: model.S(1281,1807) curated (PR #222)

30. PI 3-P phosphatase (1-18:0, 2-18:1), ER membrane, EC 3.1.3.-
   H2O + 1-phosphatidyl-1D-myo-inositol 3-phosphate (1-18:0, 2-18:1) -> 2 H+ + phosphate + 1-phosphatidyl-1D-myo-inositol (1-18:0, 2-18:1)  (endoplasmic reticulum membrane)
   Genes: SAC1
   Evidence: PMID 22345606
   Note: model.S(1281,1808) curated (PR #222)

31. PI 3-P phosphatase (1-18:1, 2-18:1), ER membrane, EC 3.1.3.-
   H2O + 1-phosphatidyl-1D-myo-inositol 3-phosphate (1-18:1, 2-18:1) -> 2 H+ + phosphate + 1-phosphatidyl-1D-myo-inositol (1-18:1, 2-18:1)  (endoplasmic reticulum membrane)
   Genes: SAC1
   Evidence: PMID 22345606
   Note: model.S(1281,1809) curated (PR #222)

32. PI 3-P phosphatase (1-16:0, 2-16:1), Golgi membrane, EC 3.1.3.-
   H2O + 1-phosphatidyl-1D-myo-inositol 3-phosphate (1-16:0, 2-16:1) -> phosphate + 2 H+ + 1-phosphatidyl-1D-myo-inositol (1-16:0, 2-16:1)  (Golgi membrane)
   Genes: SAC1
   Evidence: PMID 22345606
   Note: model.S(1640,1810) curated (PR #222)

33. PI 3-P phosphatase (1-16:1, 2-16:1), Golgi membrane, EC 3.1.3.-
   H2O + 1-phosphatidyl-1D-myo-inositol 3-phosphate (1-16:1, 2-16:1) -> phosphate + 2 H+ + 1-phosphatidyl-1D-myo-inositol (1-16:1, 2-16:1)  (Golgi membrane)
   Genes: SAC1
   Evidence: PMID 22345606
   Note: model.S(1640,1811) curated (PR #222)

34. PI 3-P phosphatase (1-18:0, 2-16:1), Golgi membrane, EC 3.1.3.-
   H2O + 1-phosphatidyl-1D-myo-inositol 3-phosphate (1-18:0, 2-16:1) -> phosphate + 2 H+ + 1-phosphatidyl-1D-myo-inositol (1-18:0, 2-16:1)  (Golgi membrane)
   Genes: SAC1
   Evidence: PMID 22345606
   Note: model.S(1640,1812) curated (PR #222)

35. PI 3-P phosphatase (1-18:1, 2-16:1), Golgi membrane, EC 3.1.3.-
   H2O + 1-phosphatidyl-1D-myo-inositol 3-phosphate (1-18:1, 2-16:1) -> phosphate + 2 H+ + 1-phosphatidyl-1D-myo-inositol (1-18:1, 2-16:1)  (Golgi membrane)
   Genes: SAC1
   Evidence: PMID 22345606
   Note: model.S(1640,1813) curated (PR #222)

36. PI 3-P phosphatase (1-16:0, 2-18:1), Golgi membrane, EC 3.1.3.-
   H2O + 1-phosphatidyl-1D-myo-inositol 3-phosphate (1-16:0, 2-18:1) -> phosphate + 2 H+ + 1-phosphatidyl-1D-myo-inositol (1-16:0, 2-18:1)  (Golgi membrane)
   Genes: SAC1
   Evidence: PMID 22345606
   Note: model.S(1640,1814) curated (PR #222)

37. PI 3-P phosphatase (1-16:1, 2-18:1), Golgi membrane, EC 3.1.3.-
   H2O + 1-phosphatidyl-1D-myo-inositol 3-phosphate (1-16:1, 2-18:1) -> phosphate + 2 H+ + 1-phosphatidyl-1D-myo-inositol (1-16:1, 2-18:1)  (Golgi membrane)
   Genes: SAC1
   Evidence: PMID 22345606
   Note: model.S(1640,1815) curated (PR #222)

38. PI 3-P phosphatase (1-18:0, 2-18:1), Golgi membrane, EC 3.1.3.-
   H2O + 1-phosphatidyl-1D-myo-inositol 3-phosphate (1-18:0, 2-18:1) -> phosphate + 2 H+ + 1-phosphatidyl-1D-myo-inositol (1-18:0, 2-18:1)  (Golgi membrane)
   Genes: SAC1
   Evidence: PMID 22345606
   Note: model.S(1640,1816) curated (PR #222)

39. PI 3-P phosphatase (1-18:1, 2-18:1), Golgi membrane, EC 3.1.3.-
   H2O + 1-phosphatidyl-1D-myo-inositol 3-phosphate (1-18:1, 2-18:1) -> phosphate + 2 H+ + 1-phosphatidyl-1D-myo-inositol (1-18:1, 2-18:1)  (Golgi membrane)
   Genes: SAC1
   Evidence: PMID 22345606
   Note: model.S(1640,1817) curated (PR #222)

40. PI 4-P phosphatase (1-16:0, 2-16:1), ER membrane, EC 3.1.3.-
   H2O + 1-phosphatidyl-1D-myo-inositol 4-phosphate (1-16:0, 2-16:1) -> 2 H+ + phosphate + 1-phosphatidyl-1D-myo-inositol (1-16:0, 2-16:1)  (endoplasmic reticulum membrane)
   Genes: SAC1
   Evidence: PMID 22345606
   Note: model.S(1281,1834) curated (PR #222)

41. PI 4-P phosphatase (1-16:1, 2-16:1), ER membrane, EC 3.1.3.-
   H2O + 1-phosphatidyl-1D-myo-inositol 4-phosphate (1-16:1, 2-16:1) -> 2 H+ + phosphate + 1-phosphatidyl-1D-myo-inositol (1-16:1, 2-16:1)  (endoplasmic reticulum membrane)
   Genes: SAC1
   Evidence: PMID 22345606
   Note: model.S(1281,1835) curated (PR #222)

42. PI 4-P phosphatase (1-18:0, 2-16:1), ER membrane, EC 3.1.3.-
   H2O + 1-phosphatidyl-1D-myo-inositol 4-phosphate (1-18:0, 2-16:1) -> 2 H+ + phosphate + 1-phosphatidyl-1D-myo-inositol (1-18:0, 2-16:1)  (endoplasmic reticulum membrane)
   Genes: SAC1
   Evidence: PMID 22345606
   Note: model.S(1281,1836) curated (PR #222)

43. PI 4-P phosphatase (1-18:1, 2-16:1), ER membrane, EC 3.1.3.-
   H2O + 1-phosphatidyl-1D-myo-inositol 4-phosphate (1-18:1, 2-16:1) -> 2 H+ + phosphate + 1-phosphatidyl-1D-myo-inositol (1-18:1, 2-16:1)  (endoplasmic reticulum membrane)
   Genes: SAC1
   Evidence: PMID 22345606
   Note: model.S(1281,1837) curated (PR #222)

44. PI 4-P phosphatase (1-16:0, 2-18:1), ER membrane, EC 3.1.3.-
   H2O + 1-phosphatidyl-1D-myo-inositol 4-phosphate (1-16:0, 2-18:1) -> 2 H+ + phosphate + 1-phosphatidyl-1D-myo-inositol (1-16:0, 2-18:1)  (endoplasmic reticulum membrane)
   Genes: SAC1
   Evidence: PMID 22345606
   Note: model.S(1281,1838) curated (PR #222)

45. PI 4-P phosphatase (1-16:1, 2-18:1), ER membrane, EC 3.1.3.-
   H2O + 1-phosphatidyl-1D-myo-inositol 4-phosphate (1-16:1, 2-18:1) -> 2 H+ + phosphate + 1-phosphatidyl-1D-myo-inositol (1-16:1, 2-18:1)  (endoplasmic reticulum membrane)
   Genes: SAC1
   Evidence: PMID 22345606
   Note: model.S(1281,1839) curated (PR #222)

46. PI 4-P phosphatase (1-18:0, 2-18:1), ER membrane, EC 3.1.3.-
   H2O + 1-phosphatidyl-1D-myo-inositol 4-phosphate (1-18:0, 2-18:1) -> 2 H+ + phosphate + 1-phosphatidyl-1D-myo-inositol (1-18:0, 2-18:1)  (endoplasmic reticulum membrane)
   Genes: SAC1
   Evidence: PMID 22345606
   Note: model.S(1281,1840) curated (PR #222)

47. PI 4-P phosphatase (1-18:1, 2-18:1), ER membrane, EC 3.1.3.-
   H2O + 1-phosphatidyl-1D-myo-inositol 4-phosphate (1-18:1, 2-18:1) -> 2 H+ + phosphate + 1-phosphatidyl-1D-myo-inositol (1-18:1, 2-18:1)  (endoplasmic reticulum membrane)
   Genes: SAC1
   Evidence: PMID 22345606
   Note: model.S(1281,1841) curated (PR #222)

48. PI 4-P phosphatase (1-16:0, 2-16:1), Golgi membrane, EC 3.1.3.-
   H2O + 1-phosphatidyl-1D-myo-inositol 4-phosphate (1-16:0, 2-16:1) -> phosphate + 2 H+ + 1-phosphatidyl-1D-myo-inositol (1-16:0, 2-16:1)  (Golgi membrane)
   Genes: SAC1
   Evidence: PMID 22345606
   Note: model.S(1640,1842) curated (PR #222)

49. PI 4-P phosphatase (1-16:1, 2-16:1), Golgi membrane, EC 3.1.3.-
   H2O + 1-phosphatidyl-1D-myo-inositol 4-phosphate (1-16:1, 2-16:1) -> phosphate + 2 H+ + 1-phosphatidyl-1D-myo-inositol (1-16:1, 2-16:1)  (Golgi membrane)
   Genes: SAC1
   Evidence: PMID 22345606
   Note: model.S(1640,1843) curated (PR #222)

50. PI 4-P phosphatase (1-18:0, 2-16:1), Golgi membrane, EC 3.1.3.-
   H2O + 1-phosphatidyl-1D-myo-inositol 4-phosphate (1-18:0, 2-16:1) -> phosphate + 2 H+ + 1-phosphatidyl-1D-myo-inositol (1-18:0, 2-16:1)  (Golgi membrane)
   Genes: SAC1
   Evidence: PMID 22345606
   Note: model.S(1640,1844) curated (PR #222)

51. PI 4-P phosphatase (1-18:1, 2-16:1), Golgi membrane, EC 3.1.3.-
   H2O + 1-phosphatidyl-1D-myo-inositol 4-phosphate (1-18:1, 2-16:1) -> phosphate + 2 H+ + 1-phosphatidyl-1D-myo-inositol (1-18:1, 2-16:1)  (Golgi membrane)
   Genes: SAC1
   Evidence: PMID 22345606
   Note: model.S(1640,1845) curated (PR #222)

52. PI 4-P phosphatase (1-16:0, 2-18:1), Golgi membrane, EC 3.1.3.-
   H2O + 1-phosphatidyl-1D-myo-inositol 4-phosphate (1-16:0, 2-18:1) -> phosphate + 2 H+ + 1-phosphatidyl-1D-myo-inositol (1-16:0, 2-18:1)  (Golgi membrane)
   Genes: SAC1
   Evidence: PMID 22345606
   Note: model.S(1640,1846) curated (PR #222)

53. PI 4-P phosphatase (1-16:1, 2-18:1), Golgi membrane, EC 3.1.3.-
   H2O + 1-phosphatidyl-1D-myo-inositol 4-phosphate (1-16:1, 2-18:1) -> phosphate + 2 H+ + 1-phosphatidyl-1D-myo-inositol (1-16:1, 2-18:1)  (Golgi membrane)
   Genes: SAC1
   Evidence: PMID 22345606
   Note: model.S(1640,1847) curated (PR #222)

54. PI 4-P phosphatase (1-18:0, 2-18:1), Golgi membrane, EC 3.1.3.-
   H2O + 1-phosphatidyl-1D-myo-inositol 4-phosphate (1-18:0, 2-18:1) -> phosphate + 2 H+ + 1-phosphatidyl-1D-myo-inositol (1-18:0, 2-18:1)  (Golgi membrane)
   Genes: SAC1
   Evidence: PMID 22345606
   Note: model.S(1640,1848) curated (PR #222)

55. PI 4-P phosphatase (1-18:1, 2-18:1), Golgi membrane, EC 3.1.3.-
   H2O + 1-phosphatidyl-1D-myo-inositol 4-phosphate (1-18:1, 2-18:1) -> phosphate + 2 H+ + 1-phosphatidyl-1D-myo-inositol (1-18:1, 2-18:1)  (Golgi membrane)
   Genes: SAC1
   Evidence: PMID 22345606
   Note: model.S(1640,1849) curated (PR #222)

56. PI 3,5-P2 phosphatase (1-16:0, 2-16:1), cell envelope, EC 3.1.3.-, 3.1.3.36
   H2O + 1-phosphatidyl-1D-myo-inositol 3,5-bisphosphate (1-16:0, 2-16:1) -> 2 H+ + 1-phosphatidyl-1D-myo-inositol 3-phosphate (1-16:0, 2-16:1) + phosphate  (cell envelope)
   Genes: INP52 or INP53
   Evidence: PMID 22345606
   Note: model.S(600,1850) curated (PR #222)

57. PI 3-P phosphatase (1-16:0, 2-16:1), cell envelope, EC 3.1.3.-, 3.1.3.36
   H2O + 1-phosphatidyl-1D-myo-inositol 3-phosphate (1-16:0, 2-16:1) -> 2 H+ + 1-phosphatidyl-1D-myo-inositol (1-16:0, 2-16:1) + phosphate  (cell envelope)
   Genes: INP52 or INP53
   Evidence: PMID 22345606
   Note: model.S(600,1786) curated (PR #222)

58. PI 3,5-P2 phosphatase (1-16:1, 2-16:1), cell envelope, EC 3.1.3.-, 3.1.3.36
   H2O + 1-phosphatidyl-1D-myo-inositol 3,5-bisphosphate (1-16:1, 2-16:1) -> 2 H+ + phosphate + 1-phosphatidyl-1D-myo-inositol 3-phosphate (1-16:1, 2-16:1)  (cell envelope)
   Genes: INP52 or INP53
   Evidence: PMID 22345606
   Note: model.S(600,1851) curated (PR #222)

59. PI 3-P phosphatase (1-16:1, 2-16:1), cell envelope, EC 3.1.3.-, 3.1.3.36
   H2O + 1-phosphatidyl-1D-myo-inositol 3-phosphate (1-16:1, 2-16:1) -> 2 H+ + 1-phosphatidyl-1D-myo-inositol (1-16:1, 2-16:1) + phosphate  (cell envelope)
   Genes: INP52 or INP53
   Evidence: PMID 22345606
   Note: model.S(600,1787) curated (PR #222)

60. PI 3,5-P2 phosphatase (1-18:0, 2-16:1), cell envelope, EC 3.1.3.-, 3.1.3.36
   H2O + 1-phosphatidyl-1D-myo-inositol 3,5-bisphosphate (1-18:0, 2-16:1) -> 2 H+ + phosphate + 1-phosphatidyl-1D-myo-inositol 3-phosphate (1-18:0, 2-16:1)  (cell envelope)
   Genes: INP52 or INP53
   Evidence: PMID 22345606
   Note: model.S(600,1852) curated (PR #222)

61. PI 3-P phosphatase (1-18:0, 2-16:1), cell envelope, EC 3.1.3.-, 3.1.3.36
   H2O + 1-phosphatidyl-1D-myo-inositol 3-phosphate (1-18:0, 2-16:1) -> 2 H+ + 1-phosphatidyl-1D-myo-inositol (1-18:0, 2-16:1) + phosphate  (cell envelope)
   Genes: INP52 or INP53
   Evidence: PMID 22345606
   Note: model.S(600,1788) curated (PR #222)

62. PI 3,5-P2 phosphatase (1-18:1, 2-16:1), cell envelope, EC 3.1.3.-, 3.1.3.36
   H2O + 1-phosphatidyl-1D-myo-inositol 3,5-bisphosphate (1-18:1, 2-16:1) -> 2 H+ + phosphate + 1-phosphatidyl-1D-myo-inositol 3-phosphate (1-18:1, 2-16:1)  (cell envelope)
   Genes: INP52 or INP53
   Evidence: PMID 22345606
   Note: model.S(600,1853) curated (PR #222)

63. PI 3-P phosphatase (1-18:1, 2-16:1), cell envelope, EC 3.1.3.-, 3.1.3.36
   H2O + 1-phosphatidyl-1D-myo-inositol 3-phosphate (1-18:1, 2-16:1) -> 2 H+ + 1-phosphatidyl-1D-myo-inositol (1-18:1, 2-16:1) + phosphate  (cell envelope)
   Genes: INP52 or INP53
   Evidence: PMID 22345606
   Note: model.S(600,1789) curated (PR #222)

64. PI 3,5-P2 phosphatase (1-16:0, 2-18:1), cell envelope, EC 3.1.3.-, 3.1.3.36
   H2O + 1-phosphatidyl-1D-myo-inositol 3,5-bisphosphate (1-16:0, 2-18:1) -> 2 H+ + phosphate + 1-phosphatidyl-1D-myo-inositol 3-phosphate (1-16:0, 2-18:1)  (cell envelope)
   Genes: INP52 or INP53
   Evidence: PMID 22345606
   Note: model.S(600,1854) curated (PR #222)

65. PI 3-P phosphatase (1-16:0, 2-18:1), cell envelope, EC 3.1.3.-, 3.1.3.36
   H2O + 1-phosphatidyl-1D-myo-inositol 3-phosphate (1-16:0, 2-18:1) -> 2 H+ + 1-phosphatidyl-1D-myo-inositol (1-16:0, 2-18:1) + phosphate  (cell envelope)
   Genes: INP52 or INP53
   Evidence: PMID 22345606
   Note: model.S(600,1790) curated (PR #222)

66. PI 3,5-P2 phosphatase (1-16:1, 2-18:1), cell envelope, EC 3.1.3.-, 3.1.3.36
   H2O + 1-phosphatidyl-1D-myo-inositol 3,5-bisphosphate (1-16:1, 2-18:1) -> 2 H+ + phosphate + 1-phosphatidyl-1D-myo-inositol 3-phosphate (1-16:1, 2-18:1)  (cell envelope)
   Genes: INP52 or INP53
   Evidence: PMID 22345606
   Note: model.S(600,1855) curated (PR #222)

Subsystem: Inositol phosphate metabolism